GCF_020709535.1 (pascalaldo/bigg_models_data): ATP-driven transport
Organism: an organism or community that the file does not name
13 reactions and 20 genes.
The model file names no subsystems; reactions are grouped by the subsystem or pathway that their identifiers have in BiGG, VMH, KEGG or MetaCyc, so a group may be only a fragment of its pathway.

- L-Arginine [extracellular space] + ATP [cytosol] + H2O [cytosol] => ADP [cytosol] + L-Arginine [cytosol] + H+ [cytosol] + Phosphate [cytosol]. L-arginine transport via ABC system (EC 3.6.3.21), encoded by CLOINNGCF_020709535_08560 or CLOINNGCF_020709535_14400 or CLOINNGCF_020709535_14405 or (CLOINNGCF_020709535_20280 and CLOINNGCF_020709535_20285 and CLOINNGCF_020709535_20290). Rhea 29879, 29880; MetaNetX MNXR95952.
- L-Asparagine [extracellular space] + ATP [cytosol] + H2O [cytosol] => ADP [cytosol] + L-Asparagine [cytosol] + H+ [cytosol] + Phosphate [cytosol]. L-asparagine transport via ABC system, encoded by CLOINNGCF_020709535_08560 or CLOINNGCF_020709535_14400 or CLOINNGCF_020709535_14405. MetaNetX MNXR96065.
- ATP [cytosol] + Glycine [extracellular space] + H2O [cytosol] => ADP [cytosol] + Glycine [cytosol] + H+ [cytosol] + Phosphate [cytosol]. Glycine transport via ABC system, encoded by CLOINNGCF_020709535_08560 or CLOINNGCF_020709535_14400 or CLOINNGCF_020709535_14405. MetaNetX MNXR100367.
- ATP [cytosol] + H2O [cytosol] + L-Lysine [extracellular space] => ADP [cytosol] + H+ [cytosol] + L-Lysine [cytosol] + Phosphate [cytosol]. L-lysine transport via ABC system (EC 3.6.3.21), encoded by CLOINNGCF_020709535_08560 or CLOINNGCF_020709535_14400 or CLOINNGCF_020709535_14405. Rhea 29887, 29888; MetaNetX MNXR101265.
- ATP [cytosol] + H2O [cytosol] + Sodium [extracellular space] => ADP [cytosol] + H+ [cytosol] + Sodium [cytosol] + Phosphate [cytosol]. NAabc, encoded by CLOINNGCF_020709535_03770 or CLOINNGCF_020709535_20505.
- ATP [cytosol] + H2O [cytosol] + Nitrate [extracellular space] => ADP [cytosol] + H+ [cytosol] + Nitrate [cytosol] + Phosphate [cytosol]. NO3abc, encoded by CLOINNGCF_020709535_15585 or CLOINNGCF_020709535_20120 or (CLOINNGCF_020709535_19560 and CLOINNGCF_020709535_19565 and CLOINNGCF_020709535_19570).
- ATP [cytosol] + H2O [cytosol] + L-Phenylalanine [extracellular space] => ADP [cytosol] + H+ [cytosol] + L-Phenylalanine [cytosol] + Phosphate [cytosol]. PHEabc, encoded by CLOINNGCF_020709535_08560 or CLOINNGCF_020709535_14400 or CLOINNGCF_020709535_14405.
- ATP [cytosol] + H2O [cytosol] + Phosphonate [extracellular space] => ADP [cytosol] + H+ [cytosol] + Phosphate [cytosol] + Phosphonate [cytosol]. PPATabc, encoded by CLOINNGCF_020709535_13480 or CLOINNGCF_020709535_13495.
- ATP [cytosol] + H2O [cytosol] + Raffinose [extracellular space] => ADP [cytosol] + H+ [cytosol] + Phosphate [cytosol] + Raffinose [cytosol]. Raffinose transport via ABC system (import), no gene assigned. MetaNetX MNXR103417.
- ATP [cytosol] + H2O [cytosol] + L-Serine [extracellular space] => ADP [cytosol] + H+ [cytosol] + Phosphate [cytosol] + L-Serine [cytosol]. L-serine transport via ABC system, encoded by CLOINNGCF_020709535_08560 or CLOINNGCF_020709535_14400 or CLOINNGCF_020709535_14405. MetaNetX MNXR104351.
- ATP [cytosol] + H2O [cytosol] + L-Threonine [extracellular space] => ADP [cytosol] + H+ [cytosol] + Phosphate [cytosol] + L-Threonine [cytosol]. L-threonine transport via ABC system, encoded by CLOINNGCF_020709535_08560 or CLOINNGCF_020709535_14400 or CLOINNGCF_020709535_14405 or (CLOINNGCF_020709535_04495 and CLOINNGCF_020709535_04500 and CLOINNGCF_020709535_04505 and CLOINNGCF_020709535_04510 and CLOINNGCF_020709535_04515). MetaNetX MNXR104849.
- ATP [cytosol] + H2O [cytosol] + L-Tryptophan [extracellular space] => ADP [cytosol] + H+ [cytosol] + Phosphate [cytosol] + L-Tryptophan [cytosol]. TRPabc, encoded by CLOINNGCF_020709535_08560 or CLOINNGCF_020709535_14400 or CLOINNGCF_020709535_14405.
- ATP [cytosol] + H2O [cytosol] + L-Tyrosine [extracellular space] => ADP [cytosol] + H+ [cytosol] + Phosphate [cytosol] + L-Tyrosine [cytosol]. TYRabc, encoded by CLOINNGCF_020709535_08560 or CLOINNGCF_020709535_14400 or CLOINNGCF_020709535_14405.